AGORA2 Streptococcus agalactiae GB00247: Methionine and cysteine metabolism
Organism: Streptococcus agalactiae GB00247
24 reactions and 29 genes.

reaction | equation | compartment | EC | gene rule | PMID
HSERTA: homoserine O-trans-acetylase | Acetyl-CoA + L-homoserine ⇌ O-Acetyl-L-homoserine + CoA | cytosol | 2.3.1.31 | - | -
AHSERL3: O-Acetyl-L-homoserine acetate-lyase | O-Acetyl-L-homoserine + Reduced thioredoxin + thiosulfate(2-) ⇌ Acetate + H+ + L-homocysteine + Sulfite + Oxidized thioredoxin | cytosol | 2.5.1.49 | - | -
CYSS3r: cysteine synthase (Thiosulfate) | O-Acetyl-L-serine + Reduced thioredoxin + thiosulfate(2-) ⇌ Acetate + L-cysteine + H+ + Sulfite + Oxidized thioredoxin | cytosol | 2.5.1.47 | SAG0321_RS116835 | -
CYSDS: Cysteine Desulfhydrase | L-cysteine + H2O → Hydrogen sulfide + Ammonium + Pyruvate | cytosol | 4.4.1.1 | WP_000568323.1 or SAG0321_RS119880 | -
CYSS: cysteine synthase | O-Acetyl-L-serine + Hydrogen sulfide → Acetate + L-cysteine + H+ | cytosol | 2.5.1.47 | 1154912.3.638_5.peg | -
SLBSL: 3-sulfolactate bisulfite-lyase | 3-Sulfolactate ⇌ H+ + Pyruvate + Sulfite | cytosol | - | SAG0321_RS115855 or gloA | -
HMR_6515: 3-Mercaptopyruvate:Cyanide Sulfurtransferase | 3-mercaptopyruvate + Sulfite → Pyruvate + thiosulfate(2-) | cytosol | 2.8.1.2 | SAG0321_RS119305 | -
METSOXR1r: L-methionine-S-oxide reductase, reversible | L-Methionine Sulfoxide + Reduced thioredoxin ⇌ H2O + L-methionine + Oxidized thioredoxin | cytosol | 1.8.4.13, 1.8.4.14 | SAG0321_RS115735 | -
METAT: Methionine Adenosyltransferase | ATP + H2O + L-methionine → S-Adenosyl-L-methionine + phosphate + Diphosphate | cytosol | 2.5.1.6 | SAG0321_RS112520 | -
5MTHCYST: Methyltransferase | 5 Methyltetrahydropteroyltri L glutamate + S-Adenosyl-L-homocysteine + H+ ⇌ S-Adenosyl-L-methionine + Tetrahydropteroyltri L glutamate | cytosol | 2.1.1.- | SAG0321_RS111565 or WP_000241563.1 | -
AMTH3A3CPT: S-adenosyl-L-methionine:S-adenosyl-L-methionine 3-amino-3-carboxypropyltransferase | 3 S-Adenosyl-L-methionine ⇌ 3 5-Methylthioadenosine + 4 H+ + Nicotianamine | cytosol | - | SAG0321_RS116835 | -
HCYSMT: homocysteine S-methyltransferase | S-Adenosyl-L-methionine + L-homocysteine → S-Adenosyl-L-homocysteine + H+ + L-methionine | cytosol | 2.1.1.10 | 1154912.3.308.peg | -
AHC: Adenosylhomocysteinase | S-Adenosyl-L-homocysteine + H2O ⇌ Adenosine + L-homocysteine | cytosol | 3.3.1.1 | WP_000158743.1 or SAG0321_RS115070 or WP_000128167.1 | -
CYSTS: Cystathionine Beta-Synthase | L-homocysteine + L-serine → L-cystathionine + H2O | cytosol | 4.2.1.22 | 1154912.3.638_5.peg | -
CYSTL: cystathionine b-lyase | L-cystathionine + H2O → L-homocysteine + Ammonium + Pyruvate | cytosol | 4.4.1.8 | 1154912.3.18_18.peg | -
HCYSMT2: Homocysteine Methyltransferase | L-homocysteine + S-Methyl-L-methionine → H+ + 2 L-methionine | cytosol | 2.1.1.10 | SAG0321_RS118455 or WP_000532330.1 | -
METSr: 5-MethyltetrahydrofolateL-homocysteine S-methyltransferase | 5-Methyltetrahydrofolate + L-homocysteine ⇌ H+ + L-methionine + 5,6,7,8-Tetrahydrofolate | cytosol | 2.1.1.13 | - | -
MTHPTGHM: 5 methyltetrahydropteroyltriglutamate homocysteine S methyltransferase | 5 Methyltetrahydropteroyltri L glutamate + L-homocysteine → L-methionine + Tetrahydropteroyltri L glutamate | cytosol | 2.1.1.14 | 1154912.3.1722_18.peg | -
AHCYSNS_r: S-adenosylhomocysteine nucleosidase reversible | S-Adenosyl-L-homocysteine + H2O ⇌ Adenine + S-Ribosyl-L-homocysteine | cytosol | 3.2.2.9 | SAG0321_RS115625 and SAG0321_RS115625 | -
RHCCE: S-ribosylhomocysteine cleavage enzyme | S-Ribosyl-L-homocysteine → 4,5-dihydroxy-2,3-pentanedione + L-homocysteine | cytosol | 4.4.1.21 | SAG0321_RS116700 or WP_000159885.1 | -
MCLOR: 3-Mercaptolactate:NAD+ Oxidoreductase | 3-Mercaptolactate + NAD+ ⇌ H+ + 3-mercaptopyruvate + NADH | cytosol | 1.1.1.27 | WP_000197051.1 or SAG0321_RS116360 or SAG0321_RS112995 or QOR44_RS04470 | -
MCPST: 3-Mercaptopyruvate Sulfurtransferase | hydrogen cyanide + 3-mercaptopyruvate → H+ + Pyruvate + thiocyanate | cytosol | 2.8.1.2 | SAG0321_RS119305 | -
SERATi: Serine acetyltransferase (EC 2.3.1.30) | Acetyl-CoA + L-serine → O-Acetyl-L-serine + CoA | cytosol | 2.3.1.30 | 1154912.3.597_1.peg | -
r0060: L-Serine Ammonia-Lyase Ec:4.3.1.17 | L-serine → Ammonium + Pyruvate | cytosol | 4.3.1.17 | SAG0321_RS117950 and SAG0321_RS117955 | -

Genes: SAG0321_RS111565, WP_000241563.1, WP_000158743.1, SAG0321_RS115070, WP_000128167.1, SAG0321_RS115625, SAG0321_RS116835, WP_000568323.1, SAG0321_RS119880, 1154912.3.638_5.peg, 1154912.3.18_18.peg, 1154912.3.308.peg, SAG0321_RS118455, WP_000532330.1, SAG0321_RS119305, WP_000197051.1, SAG0321_RS116360, SAG0321_RS112995, QOR44_RS04470, SAG0321_RS112520, SAG0321_RS115735, 1154912.3.1722_18.peg, SAG0321_RS116700, WP_000159885.1, 1154912.3.597_1.peg, SAG0321_RS115855, gloA, SAG0321_RS117950, SAG0321_RS117955